Ubiquinone and other terpenoid-quinone biosynthesis in Arcanobacterium haemolyticum DSM 20595
Subsystem of KBase model GCF_000092365.1, a genome-scale metabolic model of Arcanobacterium haemolyticum DSM 20595. It holds 14 reactions and 6 genes.
The model file names no subsystems; reactions are grouped by the subsystem or pathway that their identifiers have in BiGG, VMH, KEGG or MetaCyc, so a group may be only a fragment of its pathway.

reaction | equation | compartment | EC | gene rule | PMID
rxn00527_c0: L-Tyrosine:2-oxoglutarate aminotransferase | 2-Oxoglutarate + L-Tyrosine <-> L-Glutamate + p-hydroxyphenylpyruvate | cytosol | 2.6.1.1, 2.6.1.5, 2.6.1.57 | ARCH_RS07045 | -
rxn01258_c0: Chorismate hydroxymutase | Chorismate <-> Isochorismate | cytosol | 5.4.4.2, 5.4.99.6 | ARCH_RS01490 or ARCH_RS01490 | -
rxn11702_c0: 2-succinyl-5-enolpyruvyl-6-hydroxy-3-cyclohexene-1-carboxylate synthase | 2-Oxoglutarate + H+ + Isochorismate -> CO2 + 2-Succinyl-5-enolpyruvyl-6-hydroxy-3-cyclohexene-1-carboxylate | cytosol | 2.2.1.9 | ARCH_RS01475 | -
rxn11703_c0: 2-succinyl-6-hydroxy-2,4-cyclohexadiene-1-carboxylate synthase | 2-Succinyl-5-enolpyruvyl-6-hydroxy-3-cyclohexene-1-carboxylate -> Pyruvate + SHCHC | cytosol | 4.2.99.20 | - | -
rxn02832_c0: (1R,6R)-6-hydroxy-2-succinylcyclohexa-2,4-diene-1-carboxylate hydrolyase (2-succinylbenzoate-forming) | SHCHC -> H2O + Succinylbenzoate | cytosol | 4.2.1.113 | ARCH_RS01470 | -
rxn02831_c0: O-Succinylbenzoate:CoA ligase (AMP-forming) | ATP + CoA + Succinylbenzoate -> PPi + AMP + H+ + Succinylbenzoyl-CoA | cytosol | 6.2.1.26 | ARCH_RS01455 | -
rxn02898_c0: O-Succinylbenzoyl-CoA 1,4-dihydroxy-2-naphthoate-lyase | Succinylbenzoyl-CoA -> CoA + 1-4-Dihydroxy-2-naphthoate | cytosol | 4.1.3.36 | ARCH_RS01460 | -
rxn05024_c0: 4-(2-carboxyphenyl)-4-oxobutanoyl-CoA dehydratase (cyclizing) | H+ + Succinylbenzoyl-CoA -> H2O + 1,4-Dihydroxy-2-naphthoyl-CoA | cytosol | 4.1.3.36 | ARCH_RS01460 | -
rxn03395_c0: S-adenosyl-L-methionine:3-(all-trans-octaprenyl)benzene-1,2-diol 2-O-methyltransferase | S-Adenosyl-L-methionine + 2-Octaprenyl-6-hydroxyphenol -> S-Adenosyl-homocysteine + H+ + 2-Octaprenyl-6-methoxyphenol | cytosol | 2.1.1.222 | - | -
rxn03397_c0 | S-Adenosyl-L-methionine + 2-Octaprenyl-6-methoxy-1,4-benzoquinone -> S-Adenosyl-homocysteine + H+ + 2-Octaprenyl-3-methyl-6-methoxy-1,4-benzoquinone | cytosol | 2.1.1.201 | - | -
rxn04139_c0: 2-Octaprenyl-3-methyl-6-methoxy-1,4-benzoquinone ,NADPH2:oxygen oxidoreductase | NADPH + O2 + H+ + 2-Octaprenyl-3-methyl-6-methoxy-1,4-benzoquinone -> H2O + NADP + 2-Octaprenyl-3-methyl-5-hydroxy-6-methoxy-1,4-benzoquinone | cytosol | 1.14.13.- | - | -
rxn11946_c0: 3-demethylubiquinone-9 3-o-methyltransferase | S-Adenosyl-L-methionine + 2-Octaprenyl-3-methyl-5-hydroxy-6-methoxy-1,4-benzoquinone -> S-Adenosyl-homocysteine + H+ + Ubiquinone-8 | cytosol | 2.1.1.64 | - | -
rxn03893_c0: all-trans-octaprenyl-diphosphate:4-hydroxybenzoate 3-octaprenyltransferase | 4-Hydroxybenzoate + Farnesylfarnesylgeraniol -> PPi + H+ + 3-Octaprenyl-4-hydroxybenzoate | cytosol | 2.5.1.-, 2.5.1.39 | - | -
rxn03393_c0: 3-octaprenyl-4-hydroxybenzoate carboxy-lyase | H+ + 3-Octaprenyl-4-hydroxybenzoate -> CO2 + 2-Octaprenylphenol | cytosol | 4.1.1.- | - | -